# Ether lipid metabolism - Sphingobium indicum B90A
KEGG pathway sinb00565
Organism: Sphingobium indicum B90A (Prokaryotes > Bacteria > Alphaproteobacteria > Sphingobium)
Genes are placed on KEGG's reference pathway by orthology. The organism may not use every step.
Class: Metabolism > Lipid metabolism

Reactions
* O-1-Alk-1-enyl-2-acyl-sn-glycero-3-phosphoethanolamine => 1-(1-Alkenyl)-sn-glycero-3-phosphoethanolamine. O-1-Alk-1-enyl-2-acyl-sn-glycero-3-phosphoethanolamine + H2O <=> 1-(1-Alkenyl)-sn-glycero-3-phosphoethanolamine + Carboxylate (R07379, EC 3.1.1.4). Catalysed by phospholipase A1/A2: SIDU_18595.
* 1-Radyl-2-acyl-sn-glycero-3-phosphocholine => 1-Organyl-2-lyso-sn-glycero-3-phosphocholine. 1-Radyl-2-acyl-sn-glycero-3-phosphocholine + H2O <=> 1-Organyl-2-lyso-sn-glycero-3-phosphocholine + Carboxylate (R07387, EC 3.1.1.4). Catalysed by phospholipase A1/A2: SIDU_18595.
